One subsystem of SRR9222180.asm1 (Gibbons-Lab/2021_microbiome_course_data), a genome-scale metabolic model of an organism or community that the file does not name: 32 reactions and 20 genes.
The model file names no subsystems; reactions are grouped by the subsystem or pathway that their identifiers have in BiGG, VMH, KEGG or MetaCyc, so a group may be only a fragment of its pathway.

1. 2-Acetolactate methylmutase
   (S)-2-Acetolactate → 2-Oxo-3-hydroxyisovalerate  (cytosol)
   Genes: k141_929_26

2. (R)-2,3-Dihydroxy-3-methylbutanoate:NADP+ oxidoreductase
   (R)-2,3-Dihydroxy-3-methylbutanoate + NADP+ ⇌ 2-Oxo-3-hydroxyisovalerate + H+ + NADPH  (cytosol)
   Genes: k141_929_26

3. Acetolactate synthase, EC 2.2.1.6
   (S)-2-Acetolactate + Thiamine diphosphate ⇌ Hydroxy ethyl Thiamin diphosphate + Pyruvate  (cytosol)
   Genes: k141_929_28

4. O3-Acetyl-L-serine acetate-lyase (adding hydrogen sulfide)
   O-Acetyl-L-serine + Reduced thioredoxin + Thiosulfate → Acetate + L-Cysteine + Sulfite + Oxidized thioredoxin + H+  (cytosol)
   Genes: k141_800_54

5. Aminopeptidase
   Gly asn L + H2O ⇌ L-Asparagine + Glycine  (cytosol)
   Genes: k141_286_37

6. Aminopeptidase
   Gly asp L + H2O ⇌ L-Aspartate + Glycine  (cytosol)
   Genes: k141_286_37

7. Aminopeptidase
   Ala L asp L + H2O ⇌ L-Alanine + L-Aspartate  (cytosol)
   Genes: k141_286_37

8. Aminopeptidase
   H2O + H+ + Met L ala L C8H16N2O3S ⇌ L-Alanine + L-Methionine  (cytosol)
   Genes: k141_286_37

9. Aminopeptidase
   Ala L glu L + H2O ⇌ L-Alanine + L-Glutamate  (cytosol)
   Genes: k141_286_37

10. Aminopeptidase
   Gly glu L + H2O ⇌ L-Glutamate + Glycine  (cytosol)
   Genes: k141_286_37

11. Ornithine transacetylase, EC 2.3.1.35
   N2-Acetyl-L-ornithine + L-Glutamate ⇌ N-Acetyl-L-glutamate + Ornithine  (cytosol)
   Genes: k141_556_5
   Rhea 15349, 15350; KEGG R02282; MetaNetX MNXR102221

12. Acetylglutamate kinase
   N-Acetyl-L-glutamate + ATP → N-Acetyl-L-glutamyl 5-phosphate + ADP  (cytosol)
   Genes: k141_1_27

13. Ornithine carbamoyltransferase
   Carbamoyl phosphate + Ornithine ⇌ L-Citrulline + H+ + Phosphate  (cytosol)
   Genes: k141_400_62

14. L-Aspartate 2-oxoglutarate aminotransferase
   L-Arogenate + Oxaloacetate ⇌ L-Aspartate + Prephenate + H+  (cytosol)
   Genes: k141_400_31

15. Aminopeptidase
   Gly pro L C7H12N2O3 + H2O → Glycine + H+ + L-Proline  (cytosol)
   Genes: k141_286_37

16. Aminopeptidase
   H2O + Proline-histidine-glutamine tripeptide → L-Glutamate + L-Histidine + L-Proline  (cytosol)
   Genes: k141_286_37

17. Aminopeptidase
   H2O + Serine-glutamine-glycine tripeptide → L-Glutamate + Glycine + L-Serine  (cytosol)
   Genes: k141_286_37

18. Carbamoyl-phosphate synthase (glutamine-hydrolysing)
   2 ATP + L-Glutamine + H2O + Bicarbonate → 2 ADP + Carbamoyl phosphate + L-Glutamate + 2 H+ + Phosphate  (cytosol)
   Genes: k141_400_59 and k141_400_61

19. Cystathionine gamma-lyase
   O-Acetyl-L-serine + L-Homocysteine → Acetate + L-Cystathionine + H+  (cytosol)
   Genes: k141_775_4

20. 3-dehydroquinate synthase
   2-Dehydro-3-deoxy-D-arabino-heptonate 7-phosphate → 3-Dehydroquinate + Phosphate  (cytosol)
   Genes: k141_403_15

21. Homocitrate synthase
   Acetyl-CoA + 2-Oxoglutarate + H2O + 2 H+ → CoA + 2 Hydroxybutane 1 2 4 tricarboxylate C7H7O7  (cytosol)
   Genes: k141_863_1
   MetaNetX MNXR100572

22. 3-isopropylmalate dehydrogenase
   3-Carboxy-2-hydroxy-4-methylpentanoate + NAD+ → (2S)-2-isopropyl-3-oxosuccinate + H+ + NADH  (cytosol)
   Genes: k141_977_23

23. (2S)-2-isopropyl-3-oxosuccinate decarboxylation (spontaneous)
   (2S)-2-isopropyl-3-oxosuccinate + H+ → 4-Methyl-2-oxopentanoate + CO2  (cytosol)

24. LL-diaminopimelate aminotransferase, EC 2.6.1.83
   LL-2,6-Diaminoheptanedioate + 2-Oxoglutarate → L-Glutamate + H2O + H+ + 2,3,4,5-Tetrahydrodipicolinate  (cytosol)
   Genes: k141_522_2
   Rhea 23988, 23989; KEGG R07613; MetaNetX MNXR97144

25. L-Histidinol NAD oxidoreductase
   L-Histidinol + NAD+ → H+ + L-Histidinal + NADH  (cytosol)
   Genes: k141_403_43

26. L-Histidinal NAD oxidoreductase
   H2O + L-Histidinal + NAD+ → 2 H+ + L-Histidine + NADH  (cytosol)
   Genes: k141_403_43

27. Pyrroline-5-carboxylate reductas (NAD)
   1-Pyrroline-5-carboxylate + 2 H+ + NADH → NAD+ + L-Proline  (cytosol)
   Genes: k141_727_20

28. Pyrroline-5-carboxylate reductas (NADP)
   1-Pyrroline-5-carboxylate + 2 H+ + NADPH → NADP+ + L-Proline  (cytosol)
   Genes: k141_727_20

29. Phosphoribosyl-ATP pyrophosphatase
   H2O + 1-(5-Phosphoribosyl)-ATP → Diphosphate + 1-(5-Phosphoribosyl)-AMP + H+  (cytosol)
   Genes: k141_403_48

30. 3-phosphoshikimate 1-carboxyvinyltransferase
   Phosphoenolpyruvate + Shikimate 5-phosphate ⇌ 5-O-(1-Carboxyvinyl)-3-phosphoshikimate + Phosphate  (cytosol)
   Genes: k141_400_33

31. Chorismate synthase
   5-O-(1-Carboxyvinyl)-3-phosphoshikimate → Chorismate + Phosphate  (cytosol)
   Genes: k141_977_27

32. Phospho-threonine phosphatase
   H2O + L-Threonine O-3-phosphate ⇌ Phosphate + L-Threonine  (cytosol)

Genes: k141_929_26, k141_1_27, k141_929_28, k141_800_54, k141_286_37, k141_400_59, k141_400_61, k141_977_27, k141_775_4, k141_403_15, k141_863_1, k141_977_23, k141_400_31, k141_522_2, k141_403_43, k141_400_62, k141_556_5, k141_727_20, k141_403_48, k141_400_33

Subsystem: Amino Acid Metabolism